Path2Models BMID000000142250: Limonene and pinene degradation
Organism: Escherichia coli O55:H7 str. RM12579
2 reactions and 2 genes.
The model assigns no subsystems; reactions are grouped by the KEGG pathway of their KEGG reaction, so a group may be only a fragment of its pathway. Arrows are two-way because the pipeline did not curate directions.

1. trans-2-Methyl-5-isopropylhexa-2,5-dienoyl-CoA hydro-lyase, EC 4.2.1.17
   3-Hydroxy-2,6-dimethyl-5-methylene-heptanoyl-CoA <=> trans-2-Methyl-5-isopropylhexa-2,5-dienoyl-CoA + H2O  (intracellular)
   Genes: ECO55CA74_14265 or ECO55CA74_22265
   KEGG R06412

2. cis-2-Methyl-5-isopropylhexa-2,5-dienoyl-CoA hydro-lyase, EC 4.2.1.17
   3-Hydroxy-2,6-dimethyl-5-methylene-heptanoyl-CoA <=> cis-2-Methyl-5-isopropylhexa-2,5-dienoyl-CoA + H2O  (intracellular)
   Genes: ECO55CA74_14265 or ECO55CA74_22265
   KEGG R06411